Drug metabolism - other enzymes in Megamonas funiformis
Subsystem of 437897.506 (emmamglass/ProbioticsAndWomensHealth), a genome-scale metabolic model of Megamonas funiformis. It holds 7 reactions and 9 genes.
The model file names no subsystems; reactions are grouped by the subsystem or pathway that their identifiers have in BiGG, VMH, KEGG or MetaCyc, so a group may be only a fragment of its pathway.
Identifiers like mfun:GXM21_02825 are KEGG genes, often of other species, which seem to stand in for this genome's matching genes.

reaction | equation | compartment | EC | gene rule | PMID
rxn11749_c: 5'-deoxy-5-fluorocytidine aminohydrolase | 5'-Deoxy-5-fluorocytidine + H2O + H+ <-> Doxifluridine + NH3 | cytosol | 3.5.4.5 | mfun:GXM21_02825 or dau:Daud_2046 | -
rxn11760_c: ATP:5-fluorouridine 5'-phosphotransferase | 5-Fluorouridine + ATP <-> 5-Fluorouridine monophosphate + ADP + H+ | cytosol | 2.7.1.48 | mfun:GXM21_06685 | -
rxn11766_c: 6-Methylthiopurine 5'-Monophosphate Ribonucleotide:Diphosphate Phospho-D-Ribosyltransferase | 6-Methylmercaptopurine + PRPP <-> 6-Methylthioinosine-5'-monophosphate + PPi + H+ | cytosol | 2.4.2.8 | mhg:MHY_22790 | -
rxn11765_c: 6-Thioinosine 5'-Monophosphate:Diphosphate Phospho-D-Ribosyltransferase | Mercaptopurine + PRPP <-> 6-Thioinosine 5'-monophosphate + PPi + H+ | cytosol | 2.4.2.8 | mhg:MHY_22790 | -
rxn11768_c: 6-thioinosine 5'-monophosphate:NAD+ oxidoreductase | 6-Thioinosine 5'-monophosphate + H2O + NAD <-> 6-Thioxanthine 5'-monophosphate + NADH + H+ | cytosol | 1.1.1.205 | mfun:GXM21_03475 or tba:TERMP_02045 or pfu:PF0285 | -
rxn11772_c: 6-Thioxanthine 5'-Monophosphate:L-Glutamine Amido-Ligase (Amp-Forming) | 6-Thioxanthine 5'-monophosphate + H2O + ATP + L-Glutamine <-> 6-Thioguanosine monophosphate + PPi + AMP + L-Glutamate + 3 H+ | cytosol | 6.3.5.2 | chv:CHELV3228_0390 or mfun:GXM21_03360 | -
rxn11773_c: 6-Thioguanosine Monophosphate:Diphosphate Phospho-D-Ribosyltransferase | Thioguanine + PRPP <-> PPi + H+ + 6-Thioguanosine monophosphate | cytosol | 2.4.2.8 | mhg:MHY_22790 | -